Pentose phosphate pathway in Streptococcus pyogenes MGAS315
Subsystem of AGORA2 Streptococcus pyogenes MGAS315, a genome-scale metabolic model of Streptococcus pyogenes MGAS315, version 2.01. It holds 12 reactions and 13 genes.

1. 2-dehydro-3-deoxy-D-gluconate-6-phosphate, EC 4.1.2.14
   2-Dehydro-3-deoxy-D-gluconate 6-phosphate <=> Glyceraldehyde 3-phosphate + Pyruvate  (cytosol)
   Genes: SPYM3_RS02585 and SPYM3_RS02585
   MetaNetX MNXR55318

2. 2-Deoxy-D-ribose-5-phosphate acetaldehyde-lyase, EC 4.1.2.4
   2-deoxy-D-ribose 5-phosphate(2-) <=> Acetaldehyde + Glyceraldehyde 3-phosphate  (cytosol)
   Genes: SPYM3_RS08365
   MetaNetX MNXR50871

3. Transaldolase, EC 2.2.1.2
   Glyceraldehyde 3-phosphate + Sedoheptulose 7-phosphate <=> D-Erythrose 4-phosphate + D-Fructose 6-phosphate  (cytosol)
   Genes: SPYM3_RS09070 or SPYM3_RS07615 or SPYM3_RS08735
   KEGG R01827; MetaNetX MNXR104715

4. Sedoheptulose 1,7-bisphosphate D-glyceraldehyde-3-phosphate-lyase, EC 4.1.2.13
   Sedoheptulose 1,7-bisphosphate <=> Dihydroxyacetone phosphate + D-Erythrose 4-phosphate  (cytosol)
   Genes: SPYM3_RS08460
   MetaNetX MNXR2186

5. Transketolase, EC 2.2.1.1
   D-Erythrose 4-phosphate + D-xylulose 5-phosphate(2-) <=> D-Fructose 6-phosphate + Glyceraldehyde 3-phosphate  (cytosol)
   Genes: SPYM3_RS07610
   KEGG R01830; MetaNetX MNXR104869

6. Transketolase, EC 2.2.1.1
   alpha-D-Ribose 5-phosphate + D-xylulose 5-phosphate(2-) <=> Glyceraldehyde 3-phosphate + Sedoheptulose 7-phosphate  (cytosol)
   Genes: SPYM3_RS07610
   MetaNetX MNXR104868

7. ATPSedoheptulose 7-phosphate 1-phosphotransferase, EC 2.7.1.11
   ATP + Sedoheptulose 7-phosphate => ADP + H+ + Sedoheptulose 1,7-bisphosphate  (cytosol)
   Genes: SPYM3_RS04915
   MetaNetX MNXR4174

8. Phosphopentomutase, EC 5.4.2.-, 5.4.2.2, 5.4.2.7
   alpha-D-Ribose 1-phosphate <=> alpha-D-Ribose 5-phosphate  (cytosol)
   Genes: SPYM3_RS03375
   MetaNetX MNXR103115

9. Phosphoribosylpyrophosphate Synthetase, EC 2.7.6.1
   ATP + alpha-D-Ribose 5-phosphate <=> AMP + H+ + 5-Phospho-alpha-D-ribose 1-diphosphate  (cytosol)
   Genes: SPYM3_RS04265 or SPYM3_RS00245
   MetaNetX MNXR103215

10. Ribose-5-Phosphate Isomerase, EC 5.3.1.6
   alpha-D-Ribose 5-phosphate <=> D-ribulose 5-phosphate(2-)  (cytosol)
   Genes: SPYM3_RS03370
   MetaNetX MNXR104084

11. Ribulose 5-Phosphate 3-Epimerase, EC 5.1.3.1
   D-ribulose 5-phosphate(2-) <=> D-xylulose 5-phosphate(2-)  (cytosol)
   Genes: SPYM3_RS01210
   KEGG R01529; MetaNetX MNXR104083

12. 2-Deoxy-D-Ribose 1-Phosphate 1, 5-Phosphomutase Ec:5.4.2.7
   2-Deoxy-D-ribose 1-phosphate <=> 2-deoxy-D-ribose 5-phosphate(2-)  (cytosol)
   Genes: SPYM3_RS03375
   MetaNetX MNXR4396

Genes: SPYM3_RS08365, SPYM3_RS02585, SPYM3_RS08460, SPYM3_RS04915, SPYM3_RS03375, SPYM3_RS04265, SPYM3_RS00245, SPYM3_RS01210, SPYM3_RS03370, SPYM3_RS09070, SPYM3_RS07615, SPYM3_RS08735, SPYM3_RS07610